Purine metabolism in Apilactobacillus kunkeei
Subsystem of Lactobacillus kunkeei strain LAfl (Tjmoutinho/Lactobacillus), a genome-scale metabolic model of Apilactobacillus kunkeei. It holds 41 reactions and 33 genes.
The model file names no subsystems; reactions are grouped by the subsystem or pathway that their identifiers have in BiGG, VMH, KEGG or MetaCyc, so a group may be only a fragment of its pathway.

1. ATP phosphohydrolase (protein-secreting), EC 3.6.1.15, 3.6.1.3, 3.6.1.5
   H2O + ATP => ADP + Phosphate + H+  (cytosol)
   Genes: 148814_._19_._peg_._1095 or 148814_._19_._peg_._281

2. guanosine-3',5'-bis(diphosphate) 3'-diphosphohydrolase, EC 3.1.7.2
   H2O + Guanosine 3',5'-bis(diphosphate) => PPi + GDP  (cytosol)
   Genes: 148814_._19_._peg_._781

3. ATP:AMP phosphotransferase, EC 2.7.4.3
   ATP + AMP + H+ <=> 2 ADP  (cytosol)
   Genes: 148814_._19_._peg_._1025

4. 2'-Deoxyguanosine 5'-triphosphate:oxydized-thioredoxin 2'-oxidoreductase, EC 1.17.4.2
   GTP + trdrd => H2O + dGTP + trdox  (cytosol)
   Genes: 148814_._19_._peg_._37

5. ATP:deoxyguanosine 5'-phosphotransferase, EC 2.7.1.113
   ATP + Deoxyguanosine <=> ADP + H+ + dGMP  (cytosol)
   Genes: ((148814_._19_._peg_._1057 or 148814_._19_._peg_._558) and (148814_._19_._peg_._1057 or 148814_._19_._peg_._558)) or (148814_._19_._peg_._1057 or 148814_._19_._peg_._558)

6. ATP:(d)GMP phosphotransferase, EC 2.7.4.12, 2.7.4.8
   ATP + H+ + dGMP <=> ADP + dGDP  (cytosol)
   Genes: 148814_._19_._peg_._686 or 148814_._19_._peg_._686

7. Adenosine ribohydrolase, EC 3.2.2.1, 3.2.2.7, 3.2.2.8
   H2O + Adenosine <=> D-Ribose + Adenine  (cytosol)
   Genes: 148814_._19_._peg_._200

8. Xanthosine ribohydrolase, EC 3.2.2.1, 3.2.2.8
   H2O + Xanthosine <=> D-Ribose + XAN  (cytosol)
   Genes: 148814_._19_._peg_._200

9. Inosine ribohydrolase, EC 3.2.2.1, 3.2.2.2, 3.2.2.8
   H2O + Inosine <=> D-Ribose + HYXN  (cytosol)
   Genes: 148814_._19_._peg_._200

10. Guanosine ribohydrolase, EC 3.2.2.1, 3.2.2.8
   H2O + Guanosine <=> D-Ribose + Guanine  (cytosol)
   Genes: 148814_._19_._peg_._200

11. GMP:diphosphate 5-phospho-alpha-D-ribosyltransferase, EC 2.4.2.22, 2.4.2.7, 2.4.2.8
   PRPP + Guanine => PPi + H+ + GMP  (cytosol)
   Genes: 148814_._19_._peg_._320

12. inosine-5'-phosphate:NADP+ oxidoreductase (aminating), EC 1.6.6.8, 1.7.1.7
   NADPH + 2 H+ + GMP => NADP + NH3 + IMP  (cytosol)
   Genes: 148814_._19_._peg_._222

13. IMP:L-aspartate ligase (GDP-forming), EC 6.3.4.4
   GTP + L-Aspartate + IMP => Phosphate + GDP + 2 H+ + Adenylosuccinate  (cytosol)
   Genes: 148814_._19_._peg_._223

14. N6-(1,2-dicarboxyethyl)AMP AMP-lyase (fumarate-forming), EC 4.3.2.2
   Adenylosuccinate <=> AMP + Fumarate  (cytosol)
   Genes: 148814_._19_._peg_._224 or 148814_._19_._peg_._224

15. 1-(5'-Phosphoribosyl)-5-amino-4-(N-succinocarboxamide)-imidazole AMP-lyase, EC 4.3.2.2
   SAICAR <=> H+ + Fumarate + AICAR  (cytosol)
   Genes: 148814_._19_._peg_._224 or 148814_._19_._peg_._224

16. 10-Formyltetrahydrofolate:5'-phosphoribosyl-5-amino-4-imidazolecarboxamide formyltransferase, EC 2.1.2.3
   10-Formyltetrahydrofolate + AICAR <=> Tetrahydrofolate + FAICAR  (cytosol)
   Genes: 148814_._19_._peg_._1311 and 148814_._19_._peg_._1311

17. 10-Formyltetrahydrofolate:5'-phosphoribosylglycinamide formyltransferase, EC 2.1.2.2
   10-Formyltetrahydrofolate + GAR <=> H+ + Tetrahydrofolate + N-Formyl-GAR  (cytosol)
   Genes: 148814_._19_._peg_._1312 or 148814_._19_._peg_._1312

18. 5'-Phosphoribosylformylglycinamide:L-glutamine amido-ligase (ADP-forming), EC 6.3.5.3
   H2O + ATP + L-Glutamine + N-Formyl-GAR => ADP + Phosphate + L-Glutamate + H+ + 5'-Phosphoribosylformylglycinamidine  (cytosol)
   Genes: 148814_._19_._peg_._1315 and 148814_._19_._peg_._1316

19. 2-(Formamido)-N1-(5-phosphoribosyl)acetamidine cyclo-ligase (ADP-forming), EC 6.3.3.1
   ATP + 5'-Phosphoribosylformylglycinamidine <=> ADP + Phosphate + H+ + AIR  (cytosol)
   Genes: 148814_._19_._peg_._1313 or 148814_._19_._peg_._1313

20. IMP 1,2-hydrolase (decyclizing), EC 2.1.2.3, 3.5.4.10
   H2O + IMP <=> FAICAR  (cytosol)
   Genes: 148814_._19_._peg_._1311 and 148814_._19_._peg_._1311

21. IMP:NAD+ oxidoreductase, EC 1.1.1.205
   H2O + NAD + IMP <=> NADH + H+ + XMP  (cytosol)
   Genes: 148814_._19_._peg_._263

22. ATP:GMP phosphotransferase, EC 2.7.4.8
   ATP + H+ + GMP <=> ADP + GDP  (cytosol)
   Genes: 148814_._19_._peg_._686 or 148814_._19_._peg_._686

23. IMP:diphosphate phospho-D-ribosyltransferase, EC 2.4.2.8
   PRPP + HYXN => PPi + H+ + IMP  (cytosol)
   Genes: 148814_._19_._peg_._320

24. Adenine aminohydrolase, EC 3.5.4.2
   H2O + H+ + Adenine <=> NH3 + HYXN  (cytosol)
   Genes: 148814_._19_._peg_._58

25. XMP:pyrophosphate phosphoribosyltransferase, EC 2.4.2.22, 2.4.2.8
   PRPP + XAN => PPi + H+ + XMP  (cytosol)
   Genes: 148814_._19_._peg_._320 or 148814_._19_._peg_._1009

26. AMP:diphosphate phospho-D-ribosyltransferase, EC 2.4.2.7, 2.4.2.8
   PRPP + Adenine => PPi + AMP + H+  (cytosol)
   Genes: 148814_._19_._peg_._890

27. 5-phosphoribosylamine:diphosphate phospho-alpha-D-ribosyltransferase (glutamate-amidating), EC 2.4.2.14
   H2O + L-Glutamine + PRPP => PPi + L-Glutamate + H+ + 5-Phosphoribosylamine  (cytosol)
   Genes: 148814_._19_._peg_._1314

28. 5-Phospho-D-ribosylamine:glycine ligase (ADP-forming), EC 6.3.4.13
   ATP + Glycine + 5-Phosphoribosylamine => ADP + Phosphate + H+ + GAR  (cytosol)
   Genes: 148814_._19_._peg_._1310

29. 1-(5-Phosphoribosyl)-5-amino-4-carboxyimidazole:L-aspartate ligase (ADP-forming), EC 6.3.2.6
   ATP + L-Aspartate + 5'-Phosphoribosyl-4-carboxy-5-aminoimidazole => ADP + Phosphate + H+ + SAICAR  (cytosol)
   Genes: 148814_._19_._peg_._1318 or 148814_._19_._peg_._1313

30. ADPribose ribophosphohydrolase, EC 3.6.1.-, 3.6.1.13, 3.6.1.21
   H2O + ADPribose => AMP + 2 H+ + ribose-5-phosphate  (cytosol)
   Genes: 148814_._19_._peg_._934

31. ATP:deoxyadenosine 5'-phosphotransferase, EC 2.7.1.76
   ATP + Deoxyadenosine <=> ADP + H+ + dAMP  (cytosol)
   Genes: (148814_._19_._peg_._1057 or 148814_._19_._peg_._558) and (148814_._19_._peg_._1057 or 148814_._19_._peg_._558)

32. ATP:dAMP phosphotransferase, EC 2.7.4.11, 2.7.4.3
   ATP + H+ + dAMP <=> ADP + dADP  (cytosol)
   Genes: 148814_._19_._peg_._1025

33. 2'-Deoxyadenosine 5'-diphosphate:oxidized-thioredoxin 2'-oxidoreductase, EC 1.17.4.1
   ADP + trdrd => H2O + dADP + trdox  (cytosol)
   Genes: 148814_._19_._peg_._357 and 148814_._19_._peg_._358 and 148814_._19_._peg_._87

34. ATP:GTP 3'-diphosphotransferase, EC 2.7.6.5
   ATP + GTP <=> AMP + 2 H+ + Guanosine 5'-triphosphate,3'-diphosphate  (cytosol)
   Genes: 148814_._19_._peg_._781 or 148814_._19_._peg_._956

35. 2',3'-Cyclic AMP 3'-nucleotidohydrolase, EC 3.1.4.16
   H2O + 2',3'-Cyclic AMP => H+ + 3'-AMP  (cytosol)
   Genes: 148814_._19_._peg_._197

36. 2',3'-Cyclic GMP 3'-nucleotidohydrolase, EC 3.1.4.16
   H2O + 2',3'-Cyclic GMP => H+ + Gp  (cytosol)
   Genes: 148814_._19_._peg_._197

37. ATP:adenosine 5'-phosphotransferase, EC 2.7.1.20, 2.7.1.74
   ATP + Adenosine <=> ADP + AMP + H+  (cytosol)
   Genes: 148814_._19_._peg_._588

38. 2'-Deoxyguanosine 5'-diphosphate:oxidized-thioredoxin 2'-oxidoreductase, EC 1.17.4.1
   GDP + trdrd => H2O + dGDP + trdox  (cytosol)
   Genes: 148814_._19_._peg_._357 and 148814_._19_._peg_._358 and 148814_._19_._peg_._87

39. 5-Hydroxyisourate amidohydrolase, EC 3.5.2.17
   H2O + 5-Hydroxyisourate => H+ + 5-Hydroxy-2-oxo-4-ureido-2,5-dihydro-1H-imidazole-5-carboxylate  (cytosol)
   Genes: 148814_._19_._peg_._216

40. rxn04457
   5-Hydroxy-2-oxo-4-ureido-2,5-dihydro-1H-imidazole-5-carboxylate => CO2 + (R)-Allantoin  (cytosol)

41. 2'-Deoxyadenosine 5'-triphosphate:oxydized-thioredoxin 2'-oxidoreductase, EC 1.17.4.2
   ATP + trdrd => H2O + dATP + trdox  (cytosol)
   Genes: 148814_._19_._peg_._37